One subsystem of Path2Models BMID000000141528, a genome-scale metabolic model of Rickettsia prowazekii str. Chernikova: 10 reactions and 13 genes.
The model assigns no subsystems; reactions are grouped by the KEGG pathway of their KEGG reaction, so a group may be only a fragment of its pathway. Arrows are two-way because the pipeline did not curate directions.

reaction | equation | compartment | EC | gene rule | PMID
(S)-3-Hydroxybutanoyl-CoA:NAD+ oxidoreductase | H(+) + NADH(2-) + acetoacetyl-CoA(4-) <=> (S)-3-hydroxybutanoyl-CoA(4-) + NAD(+) | intracellular | 1.1.1.157, 1.1.1.211, 1.1.1.35 | M9W_RS02820 [M9W_02680] | -
(S)-3-Hydroxybutanoyl-CoA hydro-lyase | H2O + crotonoyl-CoA(4-) <=> (S)-3-hydroxybutanoyl-CoA(4-) | intracellular | 4.2.1.-, 4.2.1.116, 4.2.1.17, 4.2.1.55 | M9W_RS02820 [M9W_02680] | -
(S)-3-Hydroxybutanoyl-CoA 3-epimerase | (R)-3-hydroxybutanoyl-CoA(4-) <=> (S)-3-hydroxybutanoyl-CoA(4-) | intracellular | 5.1.2.3 | M9W_RS02820 [M9W_02680] | -
(S)-3-Hydroxybutanoyl-CoA:NADP+ oxidoreductase | H(+) + acetoacetyl-CoA(4-) + NADPH <=> (S)-3-hydroxybutanoyl-CoA(4-) + NADP(+) | intracellular | 1.1.1.157, 1.1.1.35 | M9W_RS02820 [M9W_02680] | -
(R)-3-Hydroxybutanoyl-CoA:NADP+ oxidoreductase | H(+) + acetoacetyl-CoA(4-) + NADPH <=> (R)-3-hydroxybutanoyl-CoA(4-) + NADP(+) | intracellular | 1.1.1.36 | M9W_RS00170 [M9W_00160] | -
R04254 | CoA + poly(3-hydroxybutyrate) <=> (R)-3-hydroxybutanoyl-CoA(4-) | intracellular | 2.3.1.- | M9W_RS03745 [M9W_03570] or phaC [M9W_03970] | -
Acetyl-CoA:acetyl-CoA C-acetyltransferase | CoA + acetoacetyl-CoA(4-) <=> 2 acetyl-CoA(4-) | intracellular | 2.3.1.16, 2.3.1.9 | M9W_RS03740 [M9W_03565] | -
Acetyl-CoA:formate C-acetyltransferase | CoA + pyruvate <=> acetyl-CoA(4-) + formate | intracellular | 1.97.1.4, 2.3.1.54 | pdhA [M9W_01275] or M9W_RS01330 [M9W_01280] or lpdA [M9W_02235] or M9W_RS02670 [M9W_02540] or lpdA [M9W_03900] | -
pyruvate:ferredoxin 2-oxidoreductase (CoA-acetylating) | H(+) + CO(2) + reduced ferredoxin + acetyl-CoA(4-) <=> CoA + oxidized ferredoxin + pyruvate | intracellular | 1.2.7.-, 1.2.7.1 | pdhA [M9W_01275] or M9W_RS01330 [M9W_01280] or lpdA [M9W_02235] or M9W_RS02670 [M9W_02540] or lpdA [M9W_03900] | -
Succinate:ubiquinone oxidoreductase | succinate(2-) + Ubiquinone <=> Ubiquinol + fumarate(2-) | intracellular | 1.3.5.1 | M9W_RS00215 [M9W_00205] or sdhC [M9W_00605] or sdhD [M9W_00610] or sdhA [M9W_00615] | -

Genes: M9W_RS02820, M9W_RS03740, M9W_RS00170, M9W_RS03745, phaC, pdhA, M9W_RS01330, lpdA, M9W_RS02670, M9W_RS00215, sdhC, sdhD, sdhA

Subsystem: Butanoate metabolism